One subsystem of Path2Models BMID000000141144, a genome-scale metabolic model of Pseudomonas fluorescens (strain Pf0-1): 38 reactions and 59 genes.
The model assigns no subsystems; reactions are grouped by the KEGG pathway of their KEGG reaction, so a group may be only a fragment of its pathway. Arrows are two-way because the pipeline did not curate directions.

reaction | equation | compartment | EC | gene rule | PMID
L-serine hydro-lyase (adding homocysteine; L-cystathionine-forming) | H2O + L-cystathionine dizwitterion <-> homocysteine zwitterion + L-serine | intracellular | 4.2.1.22 | Pfl01_3248 or MetaCyc_GJBD_3296_MONOMER | -
O4-succinyl-L-homoserine:hydrogen sulfide S-(3-amino-3-carboxypropyl)transferase | O-succinyl-L-homoserinate(1-) + hydrogen sulfide <-> homocysteine zwitterion + succinate(2-) | intracellular | 2.5.1.-, 2.5.1.48, 4.2.99.9 | Pfl01_1903 or MetaCyc_GJBD_1937_MONOMER | -
5-Methyltetrahydrofolate:L-homocysteine S-methyltransferase | L-methionine zwitterion + (6S)-5,6,7,8-tetrahydrofolate <-> homocysteine zwitterion + 5-methyltetrahydrofolate(2-) | intracellular | 2.1.1.13, 2.1.1.14 | Pfl01_3107 or Pfl01_2779 or Pfl01_4545 or MetaCyc_GJBD_3155_MONOMER | -
L-cystathionine L-homocysteine-lyase (deaminating; pyruvate-forming) | H2O + L-cystathionine dizwitterion <-> homocysteine zwitterion + NH4(+) + pyruvate | intracellular | 4.4.1.8 | Pfl01_2696 | -
5-Methyltetrahydropteroyltri-L-glutamate:L-homocysteine S-methyltransferase | homocysteine zwitterion + 5-methyltetrahydropteroyltri-L-glutamate(4-) <-> tetrahydropteroyltri-L-glutamate(4-) + L-methionine zwitterion | intracellular | 2.1.1.14 | Pfl01_4545 or Pfl01_2779 or Pfl01_3107 or MetaCyc_GJBD_4611_MONOMER | -
R07396 | 4-methylthio-2-oxobutanoate + L-glutamate <-> 2-oxoglutarate + L-methionine zwitterion | intracellular | 2.6.1.2, 2.6.1.42, 2.6.1.5, 2.6.1.57, 2.6.1.6, 2.6.1.73 | Pfl01_1497 or Pfl01_1874 | -
L-cysteate:2-oxoglutarate aminotransferase | 2-oxoglutarate + L-cysteate(1-) <-> 3-sulfonatopyruvate(2-) + L-glutamate | intracellular | 2.6.1.1 | MetaCyc_GJBD_2951_MONOMER | -
ATP:L-methionine S-adenosyltransferase | H2O + ATP + L-methionine zwitterion <-> diphosphate(3-) + S-adenosyl-L-methionine + phosphate | intracellular | 2.5.1.6 | Pfl01_5269 or MetaCyc_GJBD_5358_MONOMER | -
S-adenosyl-L-methionine carboxy-lyase [(5-deoxy-5-adenosyl)(3-aminopropyl)methylsulfonium-forming] | H(+) + S-adenosyl-L-methionine <-> CO(2) + S-adenosylmethioninaminium | intracellular | 4.1.1.50 | Pfl01_5109 or MetaCyc_GJBD_5197_MONOMER | -
S-adenosylmethioninamine:putrescine 3-aminopropyltransferase | H(+) + spermidine(3+) + 5'-S-methyl-5'-thioadenosine <-> putrescine + S-adenosylmethioninaminium | intracellular | 2.5.1.16 | Pfl01_1732 or MetaCyc_GJBD_1759_MONOMER | -
S-adenosylmethioninamine:spermidine 3-aminopropyltransferase | H(+) + 5'-S-methyl-5'-thioadenosine + spermine(4+) <-> spermidine(3+) + S-adenosylmethioninaminium | intracellular | 2.5.1.16, 2.5.1.22 | Pfl01_1732 or MetaCyc_GJBD_1759_MONOMER | -
S-Adenosyl-L-methionine:L-homocysteine S-methyltransferase | H(+) + S-adenosyl-L-homocysteine + L-methionine zwitterion <-> homocysteine zwitterion + S-adenosyl-L-methionine | intracellular | 2.1.1.-, 2.1.1.10 | Pfl01_2779 or Pfl01_3107 or Pfl01_4545 or MetaCyc_GJBD_2825_MONOMER | -
S-Adenosyl-L-homocysteine hydrolase | S-adenosyl-L-homocysteine + H2O <-> homocysteine zwitterion + adenosine | intracellular | 3.3.1.1 | Pfl01_5280 or MetaCyc_GJBD_5369_MONOMER | -
Trimethylaminoacetate:L-homosysteine S-methyltransferase | homocysteine zwitterion + betaine <-> N,N-dimethylglycine zwitterion + L-methionine zwitterion | intracellular | 2.1.1.5 | Pfl01_2779 or Pfl01_3107 or Pfl01_4545 | -
L-Methionine:oxygen oxidoreductase (deaminating) | H2O + dioxygen + L-methionine zwitterion <-> NH4(+) + hydrogen peroxide + 4-methylthio-2-oxobutanoate | intracellular | 1.4.3.2 | Pfl01_1497 or Pfl01_1874 | -
1,2-dihydroxy-5-(methylthio)pent-1-en-3-one:oxygen oxidoreductase (formate-forming) | H(+) + 4-methylthio-2-oxobutanoate + formate <-> dioxygen + 1,2-dihydroxy-3-keto-5-methylthiopentene | intracellular | 1.13.11.54 | Pfl01_1725 | -
1,2-dihydroxy-5-(methylthio)pent-1-en-3-one:oxygen oxidoreductase (formate- and CO-forming) | H(+) + dioxygen + 1,2-dihydroxy-3-keto-5-methylthiopentene <-> H(+) + 3-(methylthio)propionate + carbon monoxide(1+) + formate | intracellular | 1.13.11.53 | Pfl01_1725 | -
2-hydroxy-5-(methylthio)-3-oxopent-1-enyl phosphate phosphohydrolase | H2O + 5-(methylsulfanyl)-2,3-dioxopentyl phosphate(2-) <-> H(+) + 1,2-dihydroxy-3-keto-5-methylthiopentene + phosphate | intracellular | 3.1.3.77, 3.1.3.87 | Pfl01_1726 or MetaCyc_GJBD_1753_MONOMER | -
L-cystathionine cysteine-lyase (deaminating; 2-oxobutanoate-forming) | H2O + L-cystathionine dizwitterion <-> NH4(+) + 2-oxobutanoate + L-cysteine zwitterion | intracellular | 4.4.1.1 | Pfl01_3249 or MetaCyc_GJBD_3297_MONOMER | -
O3-acetyl-L-serine:hydrogen-sulfide 2-amino-2-carboxyethyltransferase | acetate + L-cysteine zwitterion <-> O-acetyl-L-serine zwitterion + hydrogen sulfide | intracellular | 2.5.1.47, 2.5.1.49, 2.5.1.65, 4.2.99.8 | Pfl01_1235 or Pfl01_1413 or Pfl01_4219 or MetaCyc_GJBD_1436_MONOMER or MetaCyc_GJBD_4279_MONOMER | -
acetyl-CoA:L-serine O-acetyltransferase | CoA + O-acetyl-L-serine zwitterion <-> acetyl-CoA(4-) + L-serine | intracellular | 2.3.1.30 | Pfl01_0246 or Pfl01_4614 or MetaCyc_GJBD_252_MONOMER or MetaCyc_GJBD_4680_MONOMER | -
Acetyl-CoA:L-homoserine O-acetyltransferase | CoA + O-acetyl-L-homoserine zwitterion <-> acetyl-CoA(4-) + L-homoserine zwitterion | intracellular | 2.3.1.31 | Pfl01_5323 or MetaCyc_GJBD_5412_MONOMER | -
L-Homoserine:NAD+ oxidoreductase | H(+) + NADH(2-) + L-aspartate 4-semialdehyde <-> L-homoserine zwitterion + NAD(+) | intracellular | 1.1.1.3 | Pfl01_1027 | -
L-homoserine:NADP+ oxidoreductase | H(+) + L-aspartate 4-semialdehyde + NADPH <-> L-homoserine zwitterion + NADP(+) | intracellular | 1.1.1.3 | Pfl01_1027 or MetaCyc_GJBD_1046_MONOMER | -
L-Aspartate-4-semialdehyde:NADP+ oxidoreductase (phosphorylating) | H(+) + 4-phosphonato-L-aspartic acid(2-) + NADPH <-> L-aspartate 4-semialdehyde + NADP(+) + phosphate | intracellular | 1.2.1.11 | Pfl01_1893 or MetaCyc_GJBD_1927_MONOMER or MetaCyc_GJBD_1928_MONOMER | -
L-Serine hydro-lyase | 2-aminoacrylic acid + H2O <-> L-serine | intracellular | 4.3.1.17 | Pfl01_0920 or Pfl01_4393 or Pfl01_5237 | -
O3-Acetyl-L-serine acetate-lyase (adding hydrogen sulfide) | H(+) + S-sulfo-L-cysteine + acetate <-> trioxidosulfanidosulfate(1-) + O-acetyl-L-serine zwitterion | intracellular | 2.5.1.47, 2.5.1.48 | Pfl01_4219 or MetaCyc_GJBD_1436_MONOMER or MetaCyc_GJBD_4279_MONOMER | -
3-Mercaptopyruvate:cyanide sulfurtransferase | pyruvate + trioxidosulfanidosulfate(1-) <-> 3-mercaptopyruvate + HSO(3)(-) | intracellular | 2.8.1.2 | Pfl01_0510 or Pfl01_5343 | -
D-cysteine sulfide-lyase (deaminating; pyruvate-forming) | H2O + D-cysteine zwitterion <-> H(+) + NH4(+) + pyruvate + hydrogen sulfide | intracellular | 4.4.1.15 | Pfl01_0245 or MetaCyc_GJBD_251_MONOMER | -
L-Cysteine hydrogen-sulfide-lyase (deaminating; pyruvate-forming) | H2O + L-cysteine zwitterion <-> H(+) + NH4(+) + pyruvate + hydrogen sulfide | intracellular | 4.1.99.1, 4.4.1.1, 4.4.1.8 | Pfl01_2696 or Pfl01_3249 or MetaCyc_GJBD_3297_MONOMER | -
O-acetyl-L-homoserine:hydrogen sulfide S-(3-amino-3-carboxypropyl)transferase | O-acetyl-L-homoserine zwitterion + hydrogen sulfide <-> homocysteine zwitterion + acetate | intracellular | 2.5.1.49, 4.2.99.10, 4.2.99.8 | MetaCyc_GJBD_1937_MONOMER | -
S-(5-deoxy-D-ribos-5-yl)-L-homocysteine homocysteine-lyase [(4S)-4,5-dihydroxypentan-2,3-dione-forming] | homocysteine zwitterion + (S)-4,5-dihydroxypentane-2,3-dione <-> S-(5-deoxy-D-ribos-5-yl)-L-homocysteine zwitterion | intracellular | 4.4.1.21 | - | -
S-Adenosyl-L-homocysteine homocysteinylribohydrolase | adenine + S-(5-deoxy-D-ribos-5-yl)-L-homocysteine zwitterion <-> S-adenosyl-L-homocysteine + H2O | intracellular | 3.2.2.9 | - | -
L-Cystine L-Cysteine-lyase (deaminating) | H2O + L-cystine zwitterion <-> NH4(+) + pyruvate + 3-disulfanyl-L-alanine zwitterion | intracellular | 4.4.1.1, 4.4.1.8 | Pfl01_2696 or Pfl01_3249 | -
ATP:L-aspartate 4-phosphotransferase | ATP + L-aspartate(1-) <-> 4-phosphonato-L-aspartic acid(2-) + ADP | intracellular | 2.7.2.4 | Pfl01_4274 or MetaCyc_GJBD_945_MONOMER or MetaCyc_GJBD_4339_MONOMER | -
S-methyl-5-thio-D-ribulose-1-phosphate hydro-lyase | H2O + 5-(methylsulfanyl)-2,3-dioxopentyl phosphate(2-) <-> S-methyl-5-thio-D-ribulose 1-phosphate(2-) | intracellular | 4.2.1.109 | Pfl01_1724 or MetaCyc_GJBD_1751_MONOMER | -
5-Methylthio-5-deoxy-D-ribose-1-phosphate ketol-isomerase | S-methyl-5-thio-alpha-D-ribose 1-phosphate(2-) <-> S-methyl-5-thio-D-ribulose 1-phosphate(2-) | intracellular | 5.3.1.23 | Pfl01_4079 or MetaCyc_GJBD_4133_MONOMER | -
S-methyl-5'-thioadenosine:phosphate S-methyl-5-thio-alpha-D-ribosyl-transferase | adenine + S-methyl-5-thio-alpha-D-ribose 1-phosphate(2-) <-> 5'-S-methyl-5'-thioadenosine + phosphate | intracellular | 2.4.2.28 | Pfl01_3869 or MetaCyc_GJBD_3918_MONOMER | -

Subsystem: Cysteine and methionine metabolism